One subsystem of Gut microbiome atlas model msp_1331, a genome-scale metabolic model of Hafnia paralvei (metagenomic species pangenome msp_1331): 12 reactions.
The model file names no subsystems; reactions are grouped by the subsystem or pathway that their identifiers have in BiGG, VMH, KEGG or MetaCyc, so a group may be only a fragment of its pathway.

- ATP + D-Ribose -> ADP + ribose-5-phosphate in the cytosol. ATP:D-ribose 5-phosphotransferase (EC 2.7.1.15), no gene assigned.
- ATP + ribose-5-phosphate -> AMP + PRPP in the cytosol. ATP:D-ribose-5-phosphate pyrophosphotransferase (EC 2.7.6.1), no gene assigned.
- ribose-5-phosphate <-> D-Ribulose5-phosphate in the cytosol. D-Ribose-5-phosphate ketol-isomerase (EC 5.3.1.6), no gene assigned.
- D-Ribulose5-phosphate <-> D-Xylulose5-phosphate in the cytosol. D-Ribulose-5-phosphate 3-epimerase (EC 5.1.3.1), no gene assigned.
- Ribose 1-phosphate <-> ribose-5-phosphate in the cytosol. D-Ribose 1,5-phosphomutase (EC 5.4.2.2, 5.4.2.7), no gene assigned.
- deoxyribose-5-phosphate <-> Acetaldehyde + Glyceraldehyde3-phosphate in the cytosol. 2-Deoxy-D-ribose-5-phosphate acetaldehyde-lyase (EC 4.1.2.4), no gene assigned.
- Glyceraldehyde3-phosphate + Sedoheptulose7-phosphate -> ribose-5-phosphate + D-Xylulose5-phosphate in the cytosol. Sedoheptulose-7-phosphate:D-glyceraldehyde-3-phosphate (EC 2.2.1.1), no gene assigned.
- ATP + 2-keto-3-deoxygluconate -> ADP + 2-Keto-3-deoxy-6-phosphogluconate in the cytosol. ATP:2-dehydro-3-deoxy-D-gluconate 6-phosphotransferase (EC 2.7.1.45), no gene assigned.
- NADPH + H+ + 2-Dehydro-D-gluconate -> NADP + GLCN in the cytosol. D-gluconate:NADP+ oxidoreductase (EC 1.1.1.215), no gene assigned.
- H2O + 6-phospho-D-glucono-1-5-lactone -> H+ + 6-Phospho-D-gluconate in the cytosol. 6-Phospho-D-glucono-1,5-lactone lactonohydrolase (EC 3.1.1.31), no gene assigned.
- ADP + deoxyribose-5-phosphate <-> ATP + Thyminose in the cytosol. Deoxyribokinase (EC 2.7.1.15), no gene assigned.
- ATP + Glycerate -> ADP + 2-Phospho-D-glycerate in the cytosol. glycerate kinase (EC 2.7.1.31), no gene assigned.

Subsystem: Pentose phosphate pathway